EMBL GEMs Anaerostipes caccae DSM 14662: Pyrimidine metabolism
Organism: Anaerostipes caccae DSM 14662
3 reactions and 3 genes.
The model file names no subsystems; reactions are grouped by the subsystem or pathway that their identifiers have in BiGG, VMH, KEGG or MetaCyc, so a group may be only a fragment of its pathway.

1. DCMP deaminase, EC 3.5.4.12
   DCMP + H+ + H2O <-> DUMP + Ammonium  (cytosol)
   Genes: WP_006568556.1

2. Pyrimidine-nucleoside phosphorylase (cytosine), EC 2.4.2.2
   Cytosine + Alpha-D-Ribose 1-phosphate -> Cytidine + Phosphate  (cytosol)
   Genes: WP_039946972.1

3. Uridine kinase (ITP:Uridine), EC 2.7.1.48
   ITP + Uridine -> H+ + IDP + UMP  (cytosol)
   Genes: LCQ53_RS13735 [WP_006567351_1]